Ruminococcus sp. 5_1_39BFAA (cgj-tang/MAMBO_MCMC_run): Cofactor and Prosthetic Group Biosynthesis
Organism: Ruminococcus sp. 5
75 reactions and 73 genes.
The model file names no subsystems; reactions are grouped by the subsystem or pathway that their identifiers have in BiGG, VMH, KEGG or MetaCyc, so a group may be only a fragment of its pathway.

reaction | equation | compartment | EC | gene rule | PMID
acyl-carrier protein synthase | apoprotein + CoA → acyl carrier protein + H+ + adenosine 3',5'-bismonophosphate(4-) | cytosol | 2.7.8.7 | - | -
4-amino-4-deoxychorismate synthase | chorismate + L-glutamine → 4-amino-4-deoxychorismate + L-glutamate(1-) | cytosol | 2.6.1.85 | 0000000.0.peg.2854 | -
dihydrofolate synthase | ATP + Dihydropteroate + L-glutamate(1-) → ADP + 7,8-Dihydrofolate + H+ + phosphate | cytosol | 6.3.2.12 | 0000000.0.peg.2782 or 0000000.0.peg.3050 | -
dihydrofolate reductase | 7,8-Dihydrofolate + H+ + NADPH ⇌ NADP+ + 5,6,7,8-Tetrahydrofolate | cytosol | 1.5.1.3 | 0000000.0.peg.1708 | -
Glutamyl-tRNA synthetase | ATP + L-glutamate(1-) + tRNA (Glu) → AMP + L-Glutamyl-tRNA(Glu) + Diphosphate | cytosol | 6.1.1.17 | 0000000.0.peg.684 | -
glutamyl-tRNA reductase | L-Glutamyl-tRNA(Glu) + H+ + NADPH → L-Glutamate 1-semialdehyde + NADP+ + tRNA (Glu) | cytosol | 1.2.1.70 | 0000000.0.peg.1190 | -
glutamate-1-semialdehyde aminotransferase | L-Glutamate 1-semialdehyde ⇌ 5-Amino-4-oxopentanoate | cytosol | 5.4.3.8 | 0000000.0.peg.1185 | -
porphobilinogen synthase | 2 5-Amino-4-oxopentanoate → 2 H2O + H+ + Porphobilinogen | cytosol | 4.2.1.24 | 0000000.0.peg.1186 | -
hydroxymethylbilane synthase | H2O + 4 Porphobilinogen → Hydroxymethylbilane + 4 Ammonium | cytosol | 4.3.1.8 | 0000000.0.peg.1188 | -
uroporphyrinogen-III synthase | Hydroxymethylbilane → H2O + Uroporphyrinogen III | cytosol | 4.2.1.75 | 0000000.0.peg.1187 | -
uroporphyrinogen methyltransferase | 2 S-Adenosyl-L-methionine + Uroporphyrinogen III → 2 S-Adenosyl-L-homocysteine + dihydrosirohydrochlorin + H+ | cytosol | 2.1.1.107 | 0000000.0.peg.1187 and 0000000.0.peg.1189 | -
sirohydrochlorin dehydrogenase (NAD) | dihydrosirohydrochlorin + NAD+ → H+ + NADH + sirohydrochlorin | cytosol | 1.3.1.76, 2.1.1.107 | 0000000.0.peg.1187 and 0000000.0.peg.1189 | -
sirohydrochlorin ferrochelatase | Fe2+ + sirohydrochlorin → 3 H+ + Siroheme | cytosol | 2.1.1.107, 1.3.1.76, 4.99.1.4 | 0000000.0.peg.1189 | -
O-Phospho-4-hydroxy-L-threonine:2-oxoglutarate aminotransferase | L-glutamate(1-) + 2-Oxo-3-hydroxy-4-phosphobutanoate ⇌ 2-Oxoglutarate + O-Phospho-4-hydroxy-L-threonine | cytosol | 2.6.1.52 | 0000000.0.peg.252 | -
4-Hydroxy-L-threonine synthase | H2O + O-Phospho-4-hydroxy-L-threonine → 4-Hydroxy-L-threonine + phosphate | cytosol | 4.2.3.1 | 0000000.0.peg.54 | -
adenosylcobyric acid synthase (glutamine-hydrolysing) | Adenosyl cobyrinate diamide + 4 ATP + 4 L-glutamine + 4 H2O → adenosyl-cobyric acid + 4 ADP + 4 L-glutamate(1-) + 4 H+ + 4 phosphate | cytosol | 6.3.5.10 | 0000000.0.peg.1220 | -
adenosylmethionine-8-amino-7-oxononanoate transaminase | 8-Amino-7-oxononanoate + S-Adenosyl-L-methionine ⇌ S-Adenosyl-4-methylthio-2-oxobutanoate + 7,8-Diaminononanoate | cytosol | 2.6.1.62 | 0000000.0.peg.3401 | -
dethiobiotin synthase | ATP + CO2 + 7,8-Diaminononanoate → ADP + Dethiobiotin + 3 H+ + phosphate | cytosol | 6.3.3.3 | 0000000.0.peg.3402 | -
Biotin synthase | S-Adenosyl-L-methionine + Dethiobiotin + Sulfur → Biotin + 5-Deoxyadenosine + H+ + L-methionine | cytosol | 2.8.1.6 | 0000000.0.peg.3403 | -
4-amino-2-methyl-5-phosphomethylpyrimidine synthetase | 5-amino-1-(5-phospho-D-ribosyl)imidazole + H2O + NAD+ → 4-Amino-2-methyl-5-phosphomethylpyrimidine + 2 Formate + 3 H+ + NADH | cytosol | - | 457412.4.peg.2680 | -
phosphomethylpyrimidine kinase | 4-Amino-2-methyl-5-phosphomethylpyrimidine + ATP → 2-Methyl-4-amino-5-hydroxymethylpyrimidine diphosphate + ADP | cytosol | 2.7.4.7 | 0000000.0.peg.1957 | -
thiamine-phosphate diphosphorylase | 2-Methyl-4-amino-5-hydroxymethylpyrimidine diphosphate + 4-Methyl-5-(2-phosphoethyl)-thiazole + H+ → Diphosphate + Thiamin monophosphate | cytosol | 2.5.1.3 | 0000000.0.peg.1958 or 0000000.0.peg.2681 | -
5-amino-6-(5-phosphoribosylamino)uracil reductase | 5-Amino-6-(5-phosphoribosylamino)uracil + H+ + NADPH → 5-Amino-6-(5-phosphoribitylamino)uracil + NADP+ | cytosol | 1.1.1.193 | 0000000.0.peg.608 | -
pyrimidine phosphatase | 5-Amino-6-(5-phosphoribitylamino)uracil + H2O → 4-(1-D-Ribitylamino)-5-aminouracil + phosphate | cytosol | 3.1.3.- | - | -
riboflavin synthase | 4-(1-D-Ribitylamino)-5-aminouracil + 3,4-dihydroxy-2-butanone 4-phosphate → 6,7-Dimethyl-8-(1-D-ribityl)lumazine + 2 H2O + phosphate | cytosol | 2.5.1.9 | 0000000.0.peg.605 | -
riboflavin synthase | 2 6,7-Dimethyl-8-(1-D-ribityl)lumazine → 4-(1-D-Ribitylamino)-5-aminouracil + Riboflavin | cytosol | 2.5.1.9 | 0000000.0.peg.607 | -
riboflavin kinase | ATP + Riboflavin → ADP + FMN + H+ | cytosol | 2.7.1.26 | 0000000.0.peg.3028 | -
FMN adenylyltransferase | ATP + FMN + H+ → FAD + Diphosphate | cytosol | 2.7.7.2 | 0000000.0.peg.3028 | -
aspartate 1-decarboxylase | L-aspartate(1-) + H+ → beta-alanine + CO2 | cytosol | 4.1.1.15 | 0000000.0.peg.903 | -
pantothenate synthase | beta-alanine + ATP + (R)-Pantoate → AMP + H+ + (R)-Pantothenate + Diphosphate | cytosol | 6.3.2.1 | 0000000.0.peg.902 | -
pantothenate kinase | ATP + (R)-Pantothenate → D-4'-Phosphopantothenate + ADP + H+ | cytosol | 2.7.1.33 | 0000000.0.peg.1232 | -
L-aspartate oxidase | L-aspartate(1-) + Fumarate → H+ + Iminoaspartate + Succinate | cytosol | 1.4.3.16 | - | -
quinolinate synthase | Dihydroxyacetone phosphate + Iminoaspartate → 2 H2O + phosphate + quinolinate(2-) | cytosol | 4.1.99.- | 0000000.0.peg.2095 | -
nicotinate-nucleotide diphosphorylase (carboxylating) | 2 H+ + 5-Phospho-alpha-D-ribose 1-diphosphate + quinolinate(2-) → CO2 + Nicotinate D-ribonucleotide + Diphosphate | cytosol | 2.4.2.19 | 0000000.0.peg.2097 | -
Nicotinate-nucleotide dimethylbenzimidazole phosphoribosyltransferase | 5,6-Dimethylbenzimidazole + Nicotinate D-ribonucleotide → N1-(5-Phospho-alpha-D-ribosyl)-5,6-dimethylbenzimidazole + H+ + Nicotinate | cytosol | 2.4.2.21 | 0000000.0.peg.83 | -
alpha-ribazole 5-phosphate phosphatase | N1-(5-Phospho-alpha-D-ribosyl)-5,6-dimethylbenzimidazole + H2O → phosphate + N1-(alpha-D-ribosyl)-5,6-dimethylbenzimidazole | cytosol | 3.1.3.- | 0000000.0.peg.79 | -
Adenosylcobalamin 5-phosphate synthase | Adenosine-GDP-cobinamide + N1-(alpha-D-ribosyl)-5,6-dimethylbenzimidazole → Adenosylcobalamin + GMP + H+ | cytosol | 3.1.3.73 | 0000000.0.peg.81 | -
cob(I)alamin adenosyltransferase | ATP + Cob(I)alamin + H+ ⇌ Adenosylcobalamin + triphosphate(5-) | cytosol | 2.5.1.17 | 0000000.0.peg.1851 or 0000000.0.peg.2168 | -
Cobinamide adenyltransferase | ATP + Cobinamide + H+ ⇌ Adenosyl cobinamide + triphosphate(5-) | cytosol | 2.5.1.17 | 0000000.0.peg.1851 or 0000000.0.peg.2168 | -
Adenosyl cobinamide kinase | Adenosyl cobinamide + ATP → Adenosyl cobinamide phosphate + ADP + H+ | cytosol | 2.7.1.156 | 0000000.0.peg.82 | -
Adenosyl cobinamide phosphate guanyltransferase | Adenosyl cobinamide phosphate + GTP + H+ → Adenosine-GDP-cobinamide + Diphosphate | cytosol | 2.7.1.156 | 0000000.0.peg.82 | -
L-aspartate oxidase | L-aspartate(1-) + O2 → Hydrogen peroxide + H+ + Iminoaspartate | cytosol | 1.4.3.16 | 0000000.0.peg.2098 or 0000000.0.peg.240 | -
precorrin-2 C20-methyltransferase | S-Adenosyl-L-methionine + cobalt-precorrin 2 → S-Adenosyl-L-homocysteine + cobalt-precorrin 3 + H+ | cytosol | 2.1.1.130 | 0000000.0.peg.2202 | -
precorrin-3B C17-methyltransferase | S-Adenosyl-L-methionine + cobalt-precorrin 3 → S-Adenosyl-L-homocysteine + cobalt-precorrin 4 | cytosol | 2.1.1.131 | 0000000.0.peg.1225 | -
precorrin-6A reductase | cobalt-precorrin 6 + H+ + NADPH → cobalt-dihydro-precorrin 6 + NADP+ | cytosol | 1.3.1.54 | 457412.4.peg.1228 | -
coproporphyrinogen oxidase (O2 required) | Coproporphyrinogen III + 2 H+ + O2 → 2 CO2 + 2 H2O + Protoporphyrinogen IX | cytosol | 1.3.3.3 | 0000000.0.peg.2088 | -
3,4-Dihydroxy-2-butanone-4-phosphate synthase | D-ribulose 5-phosphate(2-) → 3,4-dihydroxy-2-butanone 4-phosphate + Formate + H+ | cytosol | 4.1.99.12 | 0000000.0.peg.606 | -
dephospho-CoA kinase | ATP + Dephospho-CoA → ADP + CoA + H+ | cytosol | 2.7.1.24 | 0000000.0.peg.1168 | -
1-deoxy-D-xylulose 5-phosphate synthase | Glyceraldehyde 3-phosphate + H+ + pyruvate → CO2 + 1-deoxy-D-xylulose 5-phosphate | cytosol | 4.1.3.37 | 0000000.0.peg.666 | -
thiazole phosphate synthesis | ATP + L-cysteine + 1-deoxy-D-xylulose 5-phosphate + L-tyrosine → 4-Hydroxy-benzyl alcohol + 4-Methyl-5-(2-phosphoethyl)-thiazole + L-alanine + AMP + CO2 + H2O + H+ + Diphosphate | cytosol | - | (0000000.0.peg.1611 and 0000000.0.peg.2208 and 0000000.0.peg.2682 and 0000000.0.peg.2683) or (0000000.0.peg.1611 and 0000000.0.peg.2682 and 0000000.0.peg.2683 and 0000000.0.peg.2890) or (0000000.0.peg.1611 and 0000000.0.peg.2682 and 0000000.0.peg.2683 and 0000000.0.peg.648) | -
Erythrose 4-phosphate dehydrogenase | D-Erythrose 4-phosphate + H2O + NAD+ ⇌ 4-Phospho-D-erythronate + 2 H+ + NADH | cytosol | 1.2.1.72 | 0000000.0.peg.643 | -
GTP cyclohydrolase I | GTP + H2O → 7,8-dihydroneopterin 3'-triphosphate(4-) + Formate + H+ | cytosol | 3.5.4.16 | 0000000.0.peg.1257 | -
GTP diphosphokinase | ATP + GTP → AMP + Guanosine 3-diphosphate 5-triphosphate + H+ | cytosol | 2.7.6.5 | 0000000.0.peg.129 or 0000000.0.peg.3256 or 0000000.0.peg.412 or 0000000.0.peg.9 | -
hydroxyethylthiazole kinase | 4-Methyl-5-(2-hydroxyethyl)-thiazole + ATP → 4-Methyl-5-(2-phosphoethyl)-thiazole + ADP + H+ | cytosol | 2.7.1.50 | 0000000.0.peg.1436 | -
hydroxymethylpyrimidine kinase (ATP) | 4-Amino-5-hydroxymethyl-2-methylpyrimidine + ATP → 4-Amino-2-methyl-5-phosphomethylpyrimidine + ADP + H+ | cytosol | 2.7.1.49 | 0000000.0.peg.1957 | -
2-C-methyl-D-erythritol 4-phosphate cytidylyltransferase | 2-C-methyl-D-erythritol 4-phosphate + CTP + H+ → 4-(cytidine 5-diphospho)-2-C-methyl-D-erythritol + Diphosphate | cytosol | 2.7.7.60 | 0000000.0.peg.1910 | -
4-(cytidine 5-diphospho)-2-C-methyl-D-erythritol kinase | 4-(cytidine 5-diphospho)-2-C-methyl-D-erythritol + ATP → 2-phospho-4-(cytidine 5-diphospho)-2-C-methyl-D-erythritol + ADP + H+ | cytosol | 2.7.1.148 | 0000000.0.peg.3076 | -
2-C-methyl-D-erythritol 2,4-cyclodiphosphate synthase | 2-phospho-4-(cytidine 5-diphospho)-2-C-methyl-D-erythritol → 2-C-methyl-D-erythritol 2,4-cyclodiphosphate + CMP | cytosol | 4.6.1.12 | 0000000.0.peg.1829 | -
2C-methyl-D-erythritol 2,4 cyclodiphosphate dehydratase | 2-C-methyl-D-erythritol 2,4-cyclodiphosphate + NADH → 1-hydroxy-2-methyl-2-(E)-butenyl 4-diphosphate + H2O + NAD+ | cytosol | 1.17.7.1 | 0000000.0.peg.1704 | -
1-hydroxy-2-methyl-2-(E)-butenyl 4-diphosphate reductase (dmpp) | 1-hydroxy-2-methyl-2-(E)-butenyl 4-diphosphate + H+ + NADH → Dimethylallyl diphosphate + H2O + NAD+ | cytosol | 1.17.1.2 | 0000000.0.peg.976 and 0000000.0.peg.977 | -
dimethylallyltranstransferase | Dimethylallyl diphosphate + Isopentenyl diphosphate → Geranyl diphosphate + Diphosphate | cytosol | 2.5.1.1 | 0000000.0.peg.667 | -
geranyltranstransferase | Geranyl diphosphate + Isopentenyl diphosphate → Farnesyl diphosphate + Diphosphate | cytosol | 2.5.1.10 | 0000000.0.peg.667 | -
Heme O synthase | Farnesyl diphosphate + H2O + Protoheme → Heme O + Diphosphate | cytosol | 2.5.1.- | 0000000.0.peg.2542 | -
Undecaprenyl diphosphate synthase | Farnesyl diphosphate + 8 Isopentenyl diphosphate → 8 Diphosphate + Undecaprenyl diphosphate | cytosol | 2.5.1.31 | - | -
isopentenyl-diphosphate D-isomerase | Isopentenyl diphosphate ⇌ Dimethylallyl diphosphate | cytosol | 5.3.3.2 | 0000000.0.peg.3295 | -
1-hydroxy-2-methyl-2-(E)-butenyl 4-diphosphate reductase (ipdp) | 1-hydroxy-2-methyl-2-(E)-butenyl 4-diphosphate + H+ + NADH → H2O + Isopentenyl diphosphate + NAD+ | cytosol | 1.17.1.2 | 0000000.0.peg.976 and 0000000.0.peg.977 | -
3-methyl-2-oxobutanoate hydroxymethyltransferase | 3-methyl-2-oxobutanoate + H2O + 5,10-Methylenetetrahydrofolate → 2-Dehydropantoate + 5,6,7,8-Tetrahydrofolate | cytosol | 2.1.2.11 | - | -
NAD kinase | ATP + NAD+ → ADP + H+ + NADP+ | cytosol | 2.7.1.23 | 0000000.0.peg.664 | -
NAD synthase (nh3) | ATP + Deamino-NAD+ + Ammonium → AMP + H+ + NAD+ + Diphosphate | cytosol | 6.3.1.5 | 0000000.0.peg.2418 | -
nicotinamidase | H2O + Nicotinamide → Nicotinate + Ammonium | cytosol | 3.5.1.19 | 0000000.0.peg.596 | -
Octaprenyl-hydroxybenzoate decarboxylase | 3-Octaprenyl-4-hydroxybenzoate + H+ → 2-Octaprenylphenol + CO2 | cytosol | 4.1.1.- | 0000000.0.peg.2943 | -
phosphopantothenoylcysteine decarboxylase | N-((R)-4-Phosphopantothenoyl)-L-cysteine + H+ → CO2 + Pantetheine 4'-phosphate | cytosol | 4.1.1.36 | 0000000.0.peg.1233 | -
pyridoxamine kinase | ATP + Pyridoxamine → ADP + H+ + Pyridoxamine 5'-phosphate | cytosol | 4.2.3.12 | 0000000.0.peg.1217 | -
pyridoxal kinase | ATP + Pyridoxal → ADP + H+ + Pyridoxal 5'-phosphate | cytosol | 1.4.3.6 | 0000000.0.peg.1217 | -
pyridoxine kinase | ATP + Pyridoxine → ADP + H+ + Pyridoxine 5'-phosphate | cytosol | 3.4.2.1 | 0000000.0.peg.1217 | -